Biosynthesis of secondary metabolites - Geomonas diazotrophica (part 2 of 2)
KEGG pathway gnt01110
Organism: Geomonas diazotrophica (Prokaryotes > Bacteria > Thermodesulfobacteriota > Geomonas)
Projected from a reference pathway through KEGG orthologs, so not all of it need apply to this organism.

[Further reactions]
trans,trans-Farnesyl diphosphate <=> all-trans-Octaprenyl diphosphate. trans,trans-Farnesyl diphosphate + 5 Isopentenyl diphosphate <=> all-trans-Octaprenyl diphosphate + 5 Diphosphate (R09248, EC 2.5.1.90). Catalysed by octaprenyl-diphosphate synthase: KP003_16240.
S-Farnesyl protein <=> Protein C-terminal S-farnesyl-L-cysteine. S-Farnesyl protein + H2O <=> Protein C-terminal S-farnesyl-L-cysteine + Peptide (R09845, EC 3.4.24.84). Catalysed by STE24 endopeptidase: KP003_01745.
Acyl-carrier protein + Malonyl-CoA <=> Malonyl-[acyl-carrier protein]. Malonyl-CoA + Acyl-carrier protein <=> CoA + Malonyl-[acyl-carrier protein] (R01626, EC 2.3.1.39). Catalysed by [acyl-carrier-protein] S-malonyltransferase: fabD (KP003_04815).
Acetyl-CoA <=> Malonyl-CoA. ATP + Acetyl-CoA + HCO3- <=> ADP + Orthophosphate + Malonyl-CoA (R00742, EC 6.4.1.2). Catalysed by acetyl-CoA carboxylase, biotin carboxylase subunit: accC (KP003_11840); acetyl-CoA carboxylase carboxyl transferase subunit alpha: KP003_04880; acetyl-CoA carboxylase carboxyl transferase subunit beta: accD (KP003_03600); acetyl-CoA carboxylase biotin carboxyl carrier protein: accB (KP003_11845).
Acetate <=> Acetyl-CoA. ATP + Acetate + CoA <=> AMP + Diphosphate + Acetyl-CoA (R00235, EC 6.2.1.1). Catalysed by acetyl-CoA synthetase: KP003_16380.
Propanoyl-CoA + Acetyl-CoA <=> 2-Methylacetoacetyl-CoA. Propanoyl-CoA + Acetyl-CoA <=> CoA + 2-Methylacetoacetyl-CoA (R00927, EC 2.3.1.16). Catalysed by acetyl-CoA acyltransferase: KP003_09035.
Malonyl-CoA <=> Dodecanoyl-[acyl-carrier protein]. Malonyl-CoA + Acetyl-CoA <=> Dodecanoyl-[acyl-carrier protein] (R11671). Catalysed by 3-oxoacyl-[acyl-carrier protein] reductase: fabG (KP003_04820); enoyl-[acyl-carrier protein] reductase I: KP003_06095; [acyl-carrier-protein] S-malonyltransferase: fabD.
L-Aspartate <=> Oxaloacetate. L-Aspartate + 2-Oxoglutarate <=> Oxaloacetate + L-Glutamate (R00355, EC 2.6.1.1). Catalysed by aspartate aminotransferase: KP003_03900.
Oxaloacetate <=> Phosphoenolpyruvate. ATP + Oxaloacetate <=> ADP + Phosphoenolpyruvate + CO2 (R00341, EC 4.1.1.49). Catalysed by phosphoenolpyruvate carboxykinase (ATP): pckA (KP003_02580).
Heptaprenylglycerol <=> Diacetylheptaprenylglycerol. Heptaprenylglycerol + 2 Acetyl-CoA <=> Diacetylheptaprenylglycerol + 2 CoA (R12701, EC 2.3.1.-). Catalysed by heptaprenylglycerol acetyltransferase: KP003_14830.
Pyruvate <=> Phosphoenolpyruvate. ATP + Pyruvate <=> ADP + Phosphoenolpyruvate (R00200, EC 2.7.1.40). Catalysed by pyruvate kinase: pyk (KP003_04195).
Pyruvate <=> Acetyl-CoA. Pyruvate + CoA + NAD+ <=> Acetyl-CoA + CO2 + NADH + H+ (R00209, EC 1.2.1.104). Catalysed by pyruvate dehydrogenase E1 component subunit alpha: pdhA (KP003_01150), pdhA (KP003_09670); pyruvate dehydrogenase E1 component subunit beta: KP003_01155, KP003_09650; dihydrolipoyl dehydrogenase: lpdA; pyruvate dehydrogenase E2 component (dihydrolipoyllysine-residue acetyltransferase): KP003_01160, KP003_09645.
Pyruvate <=> Acetyl-CoA. 2 Reduced ferredoxin + Acetyl-CoA + CO2 + 2 H+ <=> 2 Oxidized ferredoxin + Pyruvate + CoA (R01196, EC 1.2.7.1, 1.2.7.11). Catalysed by 2-oxoglutarate/2-oxoacid ferredoxin oxidoreductase subunit alpha: KP003_04910, KP003_05770; 2-oxoglutarate/2-oxoacid ferredoxin oxidoreductase subunit beta: KP003_04915, KP003_05775; pyruvate-ferredoxin/flavodoxin oxidoreductase: nifJ (KP003_04130), nifJ (KP003_19420), nifJ (KP003_20540).
Oxaloacetate <=> Phosphoenolpyruvate. GTP + Oxaloacetate <=> GDP + Phosphoenolpyruvate + CO2 (R00431, EC 4.1.1.32). Catalysed by phosphoenolpyruvate carboxykinase (GTP): KP003_02585.
Oxaloacetate <=> Phosphoenolpyruvate. ITP + Oxaloacetate <=> IDP + Phosphoenolpyruvate + CO2 (R00726, EC 4.1.1.32). Catalysed by phosphoenolpyruvate carboxykinase (GTP): KP003_02585.
4-Coumarate <=> 4-Hydroxystyrene. 4-Coumarate <=> 4-Hydroxystyrene + CO2 (R02952, EC 4.1.1.102). Catalysed by flavin prenyltransferase: KP003_21015.
Sinapyl alcohol <=> Syringyl lignin (R03919, EC 1.11.1.21). Catalysed by catalase-peroxidase: katG (KP003_05880).
L-Tyrosine <=> 3-(4-Hydroxyphenyl)pyruvate. L-Tyrosine + 2-Oxoglutarate <=> 3-(4-Hydroxyphenyl)pyruvate + L-Glutamate (R00734, EC 2.6.1.1, 2.6.1.9). Catalysed by histidinol-phosphate aminotransferase: hisC; aspartate aminotransferase: KP003_03900.
Coniferyl alcohol <=> Guaiacyl lignin (R02596, EC 1.11.1.21). Catalysed by catalase-peroxidase: katG.
4-Coumaryl alcohol <=> p-Hydroxyphenyl lignin (R04007, EC 1.11.1.21). Catalysed by catalase-peroxidase: katG.
Dimethylallyl diphosphate <=> tRNA containing 6-isopentenyladenosine. Dimethylallyl diphosphate + tRNA adenine <=> Diphosphate + tRNA containing 6-isopentenyladenosine (R01122, EC 2.5.1.75). Catalysed by tRNA dimethylallyltransferase: miaA (KP003_11455), miaA (KP003_15220).
Dimethylallyl diphosphate <=> 1-Hydroxy-2-methyl-2-butenyl 4-diphosphate. Dimethylallyl diphosphate + 2 Oxidized ferredoxin + H2O <=> 1-Hydroxy-2-methyl-2-butenyl 4-diphosphate + 2 Reduced ferredoxin + 2 H+ (R08210, EC 1.17.7.4). Catalysed by 4-hydroxy-3-methylbut-2-en-1-yl diphosphate reductase: ispH.
Chorismate <=> 3-[(1-Carboxyvinyl)oxy]benzoate. Chorismate <=> 3-[(1-Carboxyvinyl)oxy]benzoate + H2O (R10666, EC 4.2.1.151). Catalysed by chorismate dehydratase: KP003_11830.
3-[(1-Carboxyvinyl)oxy]benzoate <=> 6-Amino-6-deoxyfutalosine. S-Adenosyl-L-methionine + 3-[(1-Carboxyvinyl)oxy]benzoate + H2O <=> 6-Amino-6-deoxyfutalosine + L-Methionine + HCO3- (R10667, EC 2.5.1.120). Catalysed by aminodeoxyfutalosine synthase: mqnE (KP003_21020).
Dehypoxanthine futalosine <=> Cyclic dehypoxanthine futalosine. Dehypoxanthine futalosine + S-Adenosyl-L-methionine <=> Cyclic dehypoxanthine futalosine + 5'-Deoxyadenosine + L-Methionine (R08588, EC 1.21.98.1). Catalysed by cyclic dehypoxanthinyl futalosine synthase: mqnC (KP003_21025).
Cyclic dehypoxanthine futalosine <=> 1,4-Dihydroxy-6-naphthoate. Cyclic dehypoxanthine futalosine <=> 1,4-Dihydroxy-6-naphthoate + Glycerone (R08589, EC 4.1.99.29). Catalysed by 5,8-dihydroxy-2-naphthoate synthase: KP003_01915.
Menaquinone <=> Menaquinol. Menaquinone + H+ + NADH <=> Menaquinol + NAD+ (R02964, EC 1.6.5.2). Catalysed by NAD(P)H dehydrogenase (quinone): KP003_12380.
6-Amino-6-deoxyfutalosine <=> Futalosine. 6-Amino-6-deoxyfutalosine + H2O <=> Futalosine + Ammonia (R10695, EC 3.5.4.40). Catalysed by aminodeoxyfutalosine deaminase: KP003_05245.
Futalosine <=> Dehypoxanthine futalosine. Futalosine + H2O <=> Dehypoxanthine futalosine + Hypoxanthine (R08587, EC 3.2.2.26). Catalysed by futalosine hydrolase: mqnB (KP003_01910).
Phylloquinol <=> Phylloquinone. Phylloquinone + NADH + H+ <=> Phylloquinol + NAD+ (R03816, EC 1.6.5.2). Catalysed by NAD(P)H dehydrogenase (quinone): KP003_12380.
2-Oxoglutarate <=> Succinyl-CoA. 2 Reduced ferredoxin + Succinyl-CoA + CO2 + 2 H+ <=> 2 Oxidized ferredoxin + 2-Oxoglutarate + CoA (R01197, EC 1.2.7.11, 1.2.7.3). Catalysed by 2-oxoglutarate/2-oxoacid ferredoxin oxidoreductase subunit alpha: KP003_04910, KP003_05770; 2-oxoglutarate/2-oxoacid ferredoxin oxidoreductase subunit beta: KP003_04915, KP003_05775; 2-oxoglutarate ferredoxin oxidoreductase subunit delta: KP003_04905, KP003_05765; 2-oxoglutarate ferredoxin oxidoreductase subunit gamma: KP003_04920, KP003_05780.
2-Oxoglutarate <=> Succinyl-CoA. 2-Oxoglutarate + CoA + NAD+ <=> Succinyl-CoA + CO2 + NADH + H+ (R08549, EC 1.2.1.105). Catalysed by 2-oxoglutarate dehydrogenase E1 component: KP003_02450; dihydrolipoyl dehydrogenase: lpdA; 2-oxoglutarate dehydrogenase E2 component (dihydrolipoamide succinyltransferase): odhB (KP003_02455).
L-Glutamate <=> 2-Oxoglutarate. 2 L-Glutamate + NADP+ <=> L-Glutamine + 2-Oxoglutarate + NADPH + H+ (R00114, EC 1.4.1.13). Catalysed by glutamate synthase (NADPH) large chain: gltB (KP003_05915); glutamate synthase (NADPH) small chain: KP003_05910, gltA (KP003_19695).
L-Glutamate <=> L-Glutamyl 5-phosphate. ATP + L-Glutamate <=> ADP + L-Glutamyl 5-phosphate (R00239, EC 2.7.2.11). Catalysed by glutamate 5-kinase: proB (KP003_18085).
L-Glutamate <=> N-Acetyl-L-glutamate. Acetyl-CoA + L-Glutamate <=> CoA + N-Acetyl-L-glutamate (R00259, EC 2.3.1.1). Catalysed by amino-acid N-acetyltransferase: KP003_08055; glutamate N-acetyltransferase / amino-acid N-acetyltransferase: argJ (KP003_12015).
N-Acetyl-L-glutamate <=> N-Acetyl-L-glutamate 5-phosphate. ATP + N-Acetyl-L-glutamate <=> ADP + N-Acetyl-L-glutamate 5-phosphate (R02649, EC 2.7.2.8). Catalysed by acetylglutamate kinase: argB (KP003_17505).
Uroporphyrinogen I <=> Coproporphyrinogen I. Uroporphyrinogen I <=> Coproporphyrinogen I + 4 CO2 (R04972, EC 4.1.1.37). Catalysed by uroporphyrinogen decarboxylase: hemE.
Coproporphyrinogen III <=> Coproporphyrin III. Coproporphyrinogen III + 3 Oxygen <=> Coproporphyrin III + 3 Hydrogen peroxide (R04178, EC 1.3.3.15). Catalysed by protoporphyrinogen/coproporphyrinogen III oxidase: KP003_20485.
Heme <=> Heme O. Heme + H2O + trans,trans-Farnesyl diphosphate <=> Heme O + Diphosphate (R07411, EC 2.5.1.141). Catalysed by heme o synthase: KP003_19815.
3-Phospho-D-glycerate <=> 3-Phospho-D-glyceroyl phosphate. ATP + 3-Phospho-D-glycerate <=> ADP + 3-Phospho-D-glyceroyl phosphate (R01512, EC 2.7.2.3). Catalysed by phosphoglycerate kinase: pgk (KP003_10065).
3-Phospho-D-glycerate <=> 3-Phosphonooxypyruvate. 3-Phospho-D-glycerate + NAD+ <=> 3-Phosphonooxypyruvate + NADH + H+ (R01513, EC 1.1.1.95). Catalysed by D-3-phosphoglycerate dehydrogenase / 2-oxoglutarate reductase: serA (KP003_08235).
L-Serine <=> Pyruvate. L-Serine <=> Pyruvate + Ammonia (R00220, EC 4.3.1.19). Catalysed by threonine dehydratase: ilvA (KP003_17690).
L-Cystathionine <=> L-Homocysteine. L-Cystathionine + H2O <=> L-Homocysteine + Ammonia + Pyruvate (R01286, EC 4.4.1.13). Catalysed by cysteine-S-conjugate beta-lyase: KP003_09450, KP003_09455; cysteine-S-conjugate beta-lyase: KP003_19905.
L-Homocysteine <=> L-Methionine. 5-Methyltetrahydrofolate + L-Homocysteine <=> Tetrahydrofolate + L-Methionine (R00946, EC 2.1.1.13). Catalysed by 5-methyltetrahydrofolate--homocysteine methyltransferase: KP003_00065; methionine synthase / methylenetetrahydrofolate reductase (NADH): KP003_01985.
2-(2'-Methylthio)ethylmalic acid <=> 3-(2'-Methylthio)ethylmalic acid (R08620, EC 4.2.1.170). Catalysed by 3-isopropylmalate/(R)-2-methylmalate dehydratase large subunit: KP003_06480.
2-Oxo-5-methylthiopentanoic acid <=> Homomethionine. 2-Oxo-5-methylthiopentanoic acid + L-Amino acid <=> Homomethionine + 2-Oxo acid (R08622, EC 2.6.1.-). Catalysed by branched-chain amino acid aminotransferase: KP003_01765, KP003_11530.
L-Homocysteine <=> L-Methionine. 5-Methyltetrahydropteroyltri-L-glutamate + L-Homocysteine <=> Tetrahydropteroyltri-L-glutamate + L-Methionine (R04405, EC 2.1.1.14). Catalysed by 5-methyltetrahydropteroyltriglutamate--homocysteine methyltransferase: metE (KP003_05980).
D-Glycerate <=> 2-Phospho-D-glycerate. D-Glycerate + ATP <=> 2-Phospho-D-glycerate + ADP (R08572, EC 2.7.1.165). Catalysed by glycerate 2-kinase: KP003_17400.
2-Phospho-D-glycerate <=> Phosphoenolpyruvate. 2-Phospho-D-glycerate <=> Phosphoenolpyruvate + H2O (R00658, EC 4.2.1.11). Catalysed by enolase 1/2/3: eno (KP003_15135).
2-Phospho-D-glycerate <=> 3-Phospho-D-glycerate (R01518, EC 5.4.2.11, 5.4.2.12). Catalysed by 2,3-bisphosphoglycerate-dependent phosphoglycerate mutase: gpmA (KP003_16880); 2,3-bisphosphoglycerate-independent phosphoglycerate mutase: gpmI (KP003_18060); 2,3-bisphosphoglycerate-independent phosphoglycerate mutase: KP003_10725.
Ammonia <=> L-Glutamine. L-Glutamine + H2O <=> L-Glutamate + Ammonia (R00256, EC 3.5.1.2, 6.3.5.5). Catalysed by carbamoyl-phosphate synthase large subunit: carB; carbamoyl-phosphate synthase small subunit: carA; phosphoribosylformylglycinamidine synthase subunit PurQ / glutaminase: KP003_10030.
L-Proline <=> (S)-1-Pyrroline-5-carboxylate. L-Proline + NAD+ <=> (S)-1-Pyrroline-5-carboxylate + NADH + H+ (R01248, EC 1.5.1.2). Catalysed by pyrroline-5-carboxylate reductase: proC (KP003_03335).
L-Proline <=> (S)-1-Pyrroline-5-carboxylate. L-Proline + NADP+ <=> (S)-1-Pyrroline-5-carboxylate + NADPH + H+ (R01251, EC 1.5.1.2). Catalysed by pyrroline-5-carboxylate reductase: proC.
L-Proline <=> (S)-1-Pyrroline-5-carboxylate. L-Proline + Quinone <=> (S)-1-Pyrroline-5-carboxylate + Hydroquinone (R01253, EC 1.5.5.2). Catalysed by RHH-type transcriptional regulator, proline utilization regulon repressor / proline dehydrogenase / delta 1-pyrroline-5-carboxylate dehydrogenase: pruA (KP003_10470).
ATP + Glycerol <=> ADP + sn-Glycerol 3-phosphate (R00847, EC 2.7.1.30). Catalysed by glycerol kinase: glpK (KP003_03405).
CDP-diacylglycerol <=> Phosphatidylserine. CDP-diacylglycerol + L-Serine <=> CMP + Phosphatidylserine (R01800, EC 2.7.8.8). Catalysed by CDP-diacylglycerol---serine O-phosphatidyltransferase: pssA (KP003_06450).
Phosphatidylserine <=> Phosphatidylethanolamine. Phosphatidylserine <=> Phosphatidylethanolamine + CO2 (R02055, EC 4.1.1.65). Catalysed by phosphatidylserine decarboxylase: KP003_06445.
Phosphatidate <=> CDP-diacylglycerol. CTP + Phosphatidate <=> Diphosphate + CDP-diacylglycerol (R01799, EC 2.7.7.41). Catalysed by phosphatidate cytidylyltransferase: KP003_06410.
Phosphatidate <=> 1-Acyl-sn-glycerol 3-phosphate. Phosphatidate + CoA <=> 1-Acyl-sn-glycerol 3-phosphate + Acyl-CoA (R02241, EC 2.3.1.51). Catalysed by 1-acyl-sn-glycerol-3-phosphate acyltransferase: KP003_08000, KP003_19120.
1,2-Diacyl-sn-glycerol <=> Phosphatidate. ATP + 1,2-Diacyl-sn-glycerol <=> ADP + Phosphatidate (R02240, EC 2.7.1.107). Catalysed by diacylglycerol kinase (ATP): KP003_15120.
ADP <=> ATP. ATP + NDP <=> ADP + Nucleoside triphosphate (R00331, EC 2.7.4.6). Catalysed by nucleoside-diphosphate kinase: ndk (KP003_11410).
L-Glutamate 5-semialdehyde <=> L-Glutamyl 5-phosphate. L-Glutamate 5-semialdehyde + Orthophosphate + NADP+ <=> L-Glutamyl 5-phosphate + NADPH + H+ (R03313, EC 1.2.1.41). Catalysed by glutamate-5-semialdehyde dehydrogenase: KP003_18080.
N-Acetyl-L-glutamate 5-semialdehyde <=> N-Acetyl-L-glutamate 5-phosphate. N-Acetyl-L-glutamate 5-semialdehyde + Orthophosphate + NADP+ <=> N-Acetyl-L-glutamate 5-phosphate + NADPH + H+ (R03443, EC 1.2.1.38). Catalysed by N-acetyl-gamma-glutamyl-phosphate reductase: argC (KP003_15600).
sn-Glycerol 3-phosphate <=> Glycerone phosphate. sn-Glycerol 3-phosphate + NAD+ <=> Glycerone phosphate + NADH + H+ (R00842, EC 1.1.1.94). Catalysed by glycerol-3-phosphate dehydrogenase (NAD(P)+): KP003_19625.
sn-Glycerol 3-phosphate <=> Glycerone phosphate. sn-Glycerol 3-phosphate + NADP+ <=> Glycerone phosphate + NADPH + H+ (R00844, EC 1.1.1.94). Catalysed by glycerol-3-phosphate dehydrogenase (NAD(P)+): KP003_19625.
sn-Glycerol 3-phosphate <=> Glycerone phosphate. sn-Glycerol 3-phosphate + FAD <=> Glycerone phosphate + FADH2 (R00848, EC 1.1.5.3). Catalysed by glycerol-3-phosphate dehydrogenase: KP003_03410.
sn-Glycerol 3-phosphate <=> 1-Acyl-sn-glycerol 3-phosphate. Acyl phosphate + sn-Glycerol 3-phosphate <=> 1-Acyl-sn-glycerol 3-phosphate + Orthophosphate (R12241, EC 2.3.1.275). Catalysed by acyl phosphate:glycerol-3-phosphate acyltransferase: plsY (KP003_01780).
D-Ribulose 5-phosphate <=> D-Xylulose 5-phosphate (R01529, EC 5.1.3.1). Catalysed by ribulose-phosphate 3-epimerase: rpe (KP003_16995).
2-Polyprenyl-6-methoxy-1,4-benzoquinone <=> 2-Polyprenyl-3-methyl-6-methoxy-1,4-benzoquinone. 2-Polyprenyl-6-methoxy-1,4-benzoquinone + S-Adenosyl-L-methionine <=> 2-Polyprenyl-3-methyl-6-methoxy-1,4-benzoquinone + S-Adenosyl-L-homocysteine (R08774). Catalysed by demethylmenaquinone methyltransferase / 2-methoxy-6-polyprenyl-1,4-benzoquinol methylase: ubiE.
D-Fructose 6-phosphate <=> D-Fructose 1,6-bisphosphate. ATP + D-Fructose 6-phosphate <=> ADP + D-Fructose 1,6-bisphosphate (R00756, EC 2.7.1.11). Catalysed by 6-phosphofructokinase 1: pfkA (KP003_08030); ATP-dependent phosphofructokinase / diphosphate-dependent phosphofructokinase: KP003_05220, KP003_06065.
D-Fructose 1,6-bisphosphate <=> Glycerone phosphate + D-Glyceraldehyde 3-phosphate (R01068, EC 4.1.2.13). Catalysed by fructose-bisphosphate aldolase, class II: KP003_15080.
D-Glyceraldehyde 3-phosphate <=> Glycerone phosphate (R01015, EC 5.3.1.1). Catalysed by triosephosphate isomerase (TIM): tpiA (KP003_10070).
D-Glyceraldehyde 3-phosphate <=> 3-Phospho-D-glyceroyl phosphate. D-Glyceraldehyde 3-phosphate + Orthophosphate + NAD+ <=> 3-Phospho-D-glyceroyl phosphate + NADH + H+ (R01061, EC 1.2.1.12). Catalysed by glyceraldehyde 3-phosphate dehydrogenase (phosphorylating): gap (KP003_10060), KP003_18125.
D-Glyceraldehyde 3-phosphate + D-Fructose 6-phosphate <=> D-Erythrose 4-phosphate + D-Xylulose 5-phosphate. D-Fructose 6-phosphate + D-Glyceraldehyde 3-phosphate <=> D-Erythrose 4-phosphate + D-Xylulose 5-phosphate (R01067, EC 2.2.1.1). Catalysed by transketolase: KP003_00075, KP003_00080, tkt (KP003_12700).
D-Glyceraldehyde 3-phosphate + Sedoheptulose 7-phosphate <=> D-Xylulose 5-phosphate + D-Ribose 5-phosphate. Sedoheptulose 7-phosphate + D-Glyceraldehyde 3-phosphate <=> D-Ribose 5-phosphate + D-Xylulose 5-phosphate (R01641, EC 2.2.1.1). Catalysed by transketolase: KP003_00075, KP003_00080, tkt.
D-Ribose 5-phosphate <=> 5-Phospho-alpha-D-ribose 1-diphosphate. ATP + D-Ribose 5-phosphate <=> AMP + 5-Phospho-alpha-D-ribose 1-diphosphate (R01049, EC 2.7.6.1). Catalysed by ribose-phosphate pyrophosphokinase: KP003_06320.
D-Ribose 5-phosphate <=> D-Ribulose 5-phosphate (R01056, EC 5.3.1.6). Catalysed by ribose 5-phosphate isomerase B: rpiB (KP003_04835).
D-Glyceraldehyde 3-phosphate + Sedoheptulose 7-phosphate <=> D-Erythrose 4-phosphate + D-Fructose 6-phosphate. Sedoheptulose 7-phosphate + D-Glyceraldehyde 3-phosphate <=> D-Erythrose 4-phosphate + D-Fructose 6-phosphate (R08575, EC 2.2.1.2). Catalysed by transaldolase: fsa (KP003_01970).
D-Fructose 6-phosphate <=> D-Fructose 1,6-bisphosphate. D-Fructose 1,6-bisphosphate + H2O <=> D-Fructose 6-phosphate + Orthophosphate (R00762, EC 3.1.3.11). Catalysed by fructose-1,6-bisphosphatase I: KP003_10465.
D-Fructose 6-phosphate <=> D-Fructose 1,6-bisphosphate. Diphosphate + D-Fructose 6-phosphate <=> Orthophosphate + D-Fructose 1,6-bisphosphate (R00764, EC 2.7.1.90). Catalysed by ATP-dependent phosphofructokinase / diphosphate-dependent phosphofructokinase: KP003_05220, KP003_06065.
2-Oxoadipate <=> Glutaryl-CoA. 2-Oxoadipate + CoA + NAD+ <=> Glutaryl-CoA + CO2 + NADH + H+ (R01933, EC 1.2.1.-). Catalysed by dihydrolipoyl dehydrogenase: lpdA; 2-oxoglutarate dehydrogenase E2 component (dihydrolipoamide succinyltransferase): odhB.
Indole <=> L-Tryptophan. L-Serine + Indole <=> L-Tryptophan + H2O (R00674, EC 4.2.1.20). Catalysed by tryptophan synthase alpha chain: trpA; tryptophan synthase beta chain: trpB; tryptophan synthase beta chain: KP003_08225.
L-Arginine <=> Urea + L-Ornithine. L-Arginine + H2O <=> L-Ornithine + Urea (R00551, EC 3.5.3.1). Catalysed by arginase: rocF (KP003_10695).
L-Arginine <=> Agmatine. L-Arginine <=> Agmatine + CO2 (R00566, EC 4.1.1.19). Catalysed by arginine decarboxylase: speA (KP003_05685).
Agmatine <=> N-Carbamoylputrescine. Agmatine + H2O <=> N-Carbamoylputrescine + Ammonia (R01416, EC 3.5.3.12). Catalysed by agmatine deiminase: KP003_07920.
Agmatine <=> N1-[(S)-3-amino-3-carboxypropyl]agmatine. N1-[(S)-3-amino-3-carboxypropyl]agmatine + NADP+ + H2O <=> Agmatine + L-Aspartate 4-semialdehyde + NADPH + H+ (R13291, EC 1.5.1.55). Catalysed by carboxyaminopropylagmatine dehydrogenase: KP003_05675.
N1-[(S)-3-amino-3-carboxypropyl]agmatine <=> N1-(3-Aminopropyl)agmatine. N1-[(S)-3-amino-3-carboxypropyl]agmatine <=> N1-(3-Aminopropyl)agmatine + CO2 (R13284, EC 4.1.1.127). Catalysed by carboxyaminopropylagmatine decarboxylase: nspC (KP003_05680).
Prephenate <=> 3-(4-Hydroxyphenyl)pyruvate. Prephenate + NAD+ <=> 3-(4-Hydroxyphenyl)pyruvate + CO2 + NADH + H+ (R01728, EC 1.3.1.12). Catalysed by prephenate dehydrogenase: KP003_04010.
Isocitrate <=> Oxalosuccinate. Isocitrate + NADP+ <=> Oxalosuccinate + NADPH + H+ (R01899, EC 1.1.1.42). Catalysed by isocitrate dehydrogenase: KP003_05755.
Oxalosuccinate <=> 2-Oxoglutarate. Oxalosuccinate <=> 2-Oxoglutarate + CO2 (R00268, EC 1.1.1.42). Catalysed by isocitrate dehydrogenase: KP003_05755.
(S)-Malate <=> Fumarate. (S)-Malate <=> Fumarate + H2O (R01082, EC 4.2.1.2). Catalysed by fumarate hydratase, class I: KP003_15730.
alpha-D-Glucose 6-phosphate <=> beta-D-Glucose 6-phosphate (R02739, EC 5.3.1.9). Catalysed by glucose-6-phosphate isomerase: KP003_16250.
alpha-D-Glucose 6-phosphate <=> beta-D-Fructose 6-phosphate (R02740, EC 5.3.1.9). Catalysed by glucose-6-phosphate isomerase: KP003_16250.
alpha-D-Glucose 6-phosphate <=> D-Fructose 6-phosphate (R13199, EC 5.3.1.9). Catalysed by glucose-6-phosphate isomerase: KP003_16250.
D-Glucose 6-phosphate <=> D-Glucose. ATP + D-Glucose <=> ADP + D-Glucose 6-phosphate (R00299, EC 2.7.1.2). Catalysed by glucokinase: glk (KP003_08455); glucokinase: KP003_12965.
D-Glucose 6-phosphate <=> D-Fructose 6-phosphate (R00771, EC 5.3.1.9). Catalysed by glucose-6-phosphate isomerase: KP003_16250.
1D-myo-Inositol 3-phosphate <=> myo-Inositol. 1D-myo-Inositol 3-phosphate + H2O <=> myo-Inositol + Orthophosphate (R01187, EC 3.1.3.25). Catalysed by myo-inositol-1(or 4)-monophosphatase: KP003_12100.
Starch <=> D-Glucose 1-phosphate. Starch + Orthophosphate <=> Amylose + D-Glucose 1-phosphate (R02111, EC 2.4.1.1). Catalysed by glycogen phosphorylase: KP003_08040, KP003_09550, glgP (KP003_18280); 4-alpha-glucanotransferase: malQ (KP003_15050).
Starch <=> Maltose + Dextrin. Starch <=> Dextrin + Maltose (R02112, EC 3.2.1.1). Catalysed by maltose alpha-D-glucosyltransferase / alpha-amylase: treS (KP003_20230).
Maltodextrin <=> Maltose. Maltodextrin + H2O <=> Maltose (R11262, EC 3.2.1.1). Catalysed by maltose alpha-D-glucosyltransferase / alpha-amylase: treS.
L-Homoserine <=> O-Succinyl-L-homoserine. Succinyl-CoA + L-Homoserine <=> CoA + O-Succinyl-L-homoserine (R01777, EC 2.3.1.46). Catalysed by homoserine O-acetyltransferase/O-succinyltransferase: KP003_00480.
Succinate <=> Succinyl-CoA. ATP + Succinate + CoA <=> ADP + Orthophosphate + Succinyl-CoA (R00405, EC 6.2.1.5). Catalysed by succinyl-CoA synthetase alpha subunit: sucD (KP003_04120), sucD (KP003_21150); succinyl-CoA synthetase beta subunit: sucC (KP003_04115), sucC (KP003_21155).
Succinate <=> Fumarate. Quinone + Succinate <=> Hydroquinone + Fumarate (R02164, EC 1.3.5.1). Catalysed by succinate dehydrogenase flavoprotein subunit: KP003_03685; succinate dehydrogenase iron-sulfur subunit: KP003_03690; succinate dehydrogenase cytochrome b subunit: KP003_03680.
Succinate <=> Fumarate. Succinate + 2 Ferricytochrome c <=> Fumarate + 2 Ferrocytochrome c (R13137, EC 1.3.2.4). Catalysed by fumarate reductase (cytochrome): KP003_01525, KP003_19430.
L-Threonine <=> Glycine. L-Threonine <=> Glycine + Acetaldehyde (R00751, EC 4.1.2.48). Catalysed by threonine aldolase: KP003_10585, ltaE (KP003_16255).
L-Threonine <=> 2-Oxobutanoate. L-Threonine <=> 2-Oxobutanoate + Ammonia (R00996, EC 4.3.1.19). Catalysed by threonine dehydratase: ilvA.
Fe-coproporphyrin III <=> Coproporphyrin III. Fe-coproporphyrin III + 2 H+ <=> Coproporphyrin III + Fe2+ (R11329, EC 4.99.1.9). Catalysed by protoporphyrin/coproporphyrin ferrochelatase: hemH.
Aminofructose 6-phosphate <=> Iminoerythrose 4-phosphate. Aminofructose 6-phosphate + D-Ribose 5-phosphate <=> Iminoerythrose 4-phosphate + Sedoheptulose 7-phosphate (R06590, EC 2.2.1.1). Catalysed by transketolase: KP003_00075, KP003_00080, tkt.
AMP <=> ADP. ATP + AMP <=> 2 ADP (R00127, EC 2.7.4.3). Catalysed by adenylate kinase: KP003_15370.
IMP <=> 1-(5'-Phosphoribosyl)-5-formamido-4-imidazolecarboxamide. IMP + H2O <=> 1-(5'-Phosphoribosyl)-5-formamido-4-imidazolecarboxamide (R01127, EC 3.5.4.10). Catalysed by phosphoribosylaminoimidazolecarboxamide formyltransferase / IMP cyclohydrolase: purH (KP003_16475).
IMP <=> Xanthosine 5'-phosphate. IMP + NAD+ + H2O <=> Xanthosine 5'-phosphate + NADH + H+ (R01130, EC 1.1.1.205). Catalysed by IMP dehydrogenase: guaB (KP003_02735).
Xanthosine 5'-phosphate <=> Xanthine. Xanthosine 5'-phosphate + Diphosphate <=> Xanthine + 5-Phospho-alpha-D-ribose 1-diphosphate (R02142, EC 2.4.2.8). Catalysed by hypoxanthine phosphoribosyltransferase: KP003_01580.
Xanthosine 5'-phosphate <=> Xanthosine. Xanthosine 5'-phosphate + H2O <=> Xanthosine + Orthophosphate (R02719, EC 3.1.3.5). Catalysed by 5'/3'-nucleotidase: surE (KP003_06780).
Xanthosine <=> Xanthine. Xanthosine + Orthophosphate <=> Xanthine + alpha-D-Ribose 1-phosphate (R02297, EC 2.4.2.1). Catalysed by purine/pyrimidine-nucleoside phosphorylase: KP003_04980.
Sulfate <=> Adenylyl sulfate. ATP + Sulfate <=> Diphosphate + Adenylyl sulfate (R00529, EC 2.7.7.4). Catalysed by sulfate adenylyltransferase subunit 1: cysN (KP003_10140), KP003_11570; sulfate adenylyltransferase subunit 2: cysD (KP003_10145), KP003_11575.
L-Asparagine <=> L-Aspartate. ATP + L-Aspartate + L-Glutamine + H2O <=> AMP + Diphosphate + L-Asparagine + L-Glutamate (R00578, EC 6.3.5.4). Catalysed by asparagine synthase (glutamine-hydrolysing): asnB (KP003_11655), KP003_14850.
N-Acetylornithine <=> L-Ornithine. N-Acetylornithine + H2O <=> Acetate + L-Ornithine (R00669, EC 3.5.1.16). Catalysed by acetylornithine deacetylase: KP003_04395.
Ethanol <=> Acetaldehyde. Ethanol + NADP+ <=> Acetaldehyde + NADPH + H+ (R00746, EC 1.1.1.2). Catalysed by alcohol dehydrogenase (NADP+): KP003_00870.
Ethanol <=> Acetaldehyde. Ethanol + NAD+ <=> Acetaldehyde + NADH + H+ (R00754, EC 1.1.1.1). Catalysed by alcohol dehydrogenase: KP003_12840.
5-Phosphoribosylamine <=> 5-Phospho-alpha-D-ribose 1-diphosphate. 5-Phosphoribosylamine + Diphosphate + L-Glutamate <=> L-Glutamine + 5-Phospho-alpha-D-ribose 1-diphosphate + H2O (R01072, EC 2.4.2.14). Catalysed by amidophosphoribosyltransferase: purF (KP003_10025).
L-Leucine <=> 4-Methyl-2-oxopentanoate. L-Leucine + 2-Oxoglutarate <=> 4-Methyl-2-oxopentanoate + L-Glutamate (R01090, EC 2.6.1.42). Catalysed by branched-chain amino acid aminotransferase: KP003_01765, KP003_11530.
Butanoyl-CoA <=> Crotonoyl-CoA. Butanoyl-CoA + FAD <=> FADH2 + Crotonoyl-CoA (R01175, EC 1.3.8.1). Catalysed by butyryl-CoA dehydrogenase: KP003_12420, KP003_12440.
beta-D-Glucose <=> beta-D-Glucose 6-phosphate. ATP + beta-D-Glucose <=> ADP + beta-D-Glucose 6-phosphate (R01600, EC 2.7.1.2). Catalysed by glucokinase: glk; glucokinase: KP003_12965.
Apo-[acyl-carrier protein] <=> Acyl-carrier protein. CoA + Apo-[acyl-carrier protein] <=> Adenosine 3',5'-bisphosphate + Acyl-carrier protein (R01625, EC 2.7.8.7). Catalysed by holo-[acyl-carrier protein] synthase: KP003_13290.
alpha-D-Glucose <=> alpha-D-Glucose 6-phosphate. ATP + alpha-D-Glucose <=> ADP + alpha-D-Glucose 6-phosphate (R01786, EC 2.7.1.2). Catalysed by glucokinase: glk; glucokinase: KP003_12965.
N-Acetylornithine <=> N-Acetyl-L-glutamate 5-semialdehyde. N-Acetylornithine + 2-Oxoglutarate <=> N-Acetyl-L-glutamate 5-semialdehyde + L-Glutamate (R02283, EC 2.6.1.11). Catalysed by acetylornithine/N-succinyldiaminopimelate aminotransferase: KP003_17510.
(S)-3-Hydroxybutanoyl-CoA <=> Crotonoyl-CoA. (S)-3-Hydroxybutanoyl-CoA <=> Crotonoyl-CoA + H2O (R03026, EC 4.2.1.150). Catalysed by short-chain-enoyl-CoA hydratase: KP003_12445, KP003_13800.
(S)-2-Methylbutanoyl-CoA <=> 2-Methylbut-2-enoyl-CoA. (S)-2-Methylbutanoyl-CoA + Acceptor <=> 2-Methylbut-2-enoyl-CoA + Reduced acceptor (R03172, EC 1.3.8.1). Catalysed by butyryl-CoA dehydrogenase: KP003_12420, KP003_12440.
5-Phosphoribosylamine <=> 5'-Phosphoribosylglycinamide. ATP + 5-Phosphoribosylamine + Glycine <=> ADP + Orthophosphate + 5'-Phosphoribosylglycinamide (R04144, EC 6.3.4.13). Catalysed by phosphoribosylamine---glycine ligase: purD (KP003_16470).
5'-Phosphoribosylglycinamide <=> 5'-Phosphoribosyl-N-formylglycinamide. 10-Formyltetrahydrofolate + 5'-Phosphoribosylglycinamide <=> Tetrahydrofolate + 5'-Phosphoribosyl-N-formylglycinamide (R04325, EC 2.1.2.2). Catalysed by phosphoribosylglycinamide formyltransferase 1: purN (KP003_10415).
5'-Phosphoribosyl-N-formylglycinamide <=> 2-(Formamido)-N1-(5'-phosphoribosyl)acetamidine. ATP + 5'-Phosphoribosyl-N-formylglycinamide + L-Glutamine + H2O <=> ADP + Orthophosphate + 2-(Formamido)-N1-(5'-phosphoribosyl)acetamidine + L-Glutamate (R04463, EC 6.3.5.3). Catalysed by phosphoribosylformylglycinamidine synthase subunit PurQ / glutaminase: KP003_10030; phosphoribosylformylglycinamidine synthase subunit PurSL: KP003_10035.
2-(Formamido)-N1-(5'-phosphoribosyl)acetamidine <=> Aminoimidazole ribotide. ATP + 2-(Formamido)-N1-(5'-phosphoribosyl)acetamidine <=> ADP + Orthophosphate + Aminoimidazole ribotide (R04208, EC 6.3.3.1). Catalysed by phosphoribosylformylglycinamidine cyclo-ligase: purM (KP003_10410).
5-Carboxyamino-1-(5-phospho-D-ribosyl)imidazole <=> 1-(5-Phospho-D-ribosyl)-5-amino-4-imidazolecarboxylate (R07405, EC 5.4.99.18). Catalysed by 5-(carboxyamino)imidazole ribonucleotide mutase: purE (KP003_16465).
1-(5-Phospho-D-ribosyl)-5-amino-4-imidazolecarboxylate <=> 1-(5'-Phosphoribosyl)-5-amino-4-(N-succinocarboxamide)-imidazole. ATP + 1-(5-Phospho-D-ribosyl)-5-amino-4-imidazolecarboxylate + L-Aspartate <=> ADP + Orthophosphate + 1-(5'-Phosphoribosyl)-5-amino-4-(N-succinocarboxamide)-imidazole (R04591, EC 6.3.2.6). Catalysed by phosphoribosylaminoimidazole-succinocarboxamide synthase: KP003_07735.
1-(5'-Phosphoribosyl)-5-amino-4-(N-succinocarboxamide)-imidazole <=> 1-(5'-Phosphoribosyl)-5-amino-4-imidazolecarboxamide. 1-(5'-Phosphoribosyl)-5-amino-4-(N-succinocarboxamide)-imidazole <=> Fumarate + 1-(5'-Phosphoribosyl)-5-amino-4-imidazolecarboxamide (R04559, EC 4.3.2.2). Catalysed by adenylosuccinate lyase: purB (KP003_10045).
1-(5'-Phosphoribosyl)-5-amino-4-imidazolecarboxamide <=> 1-(5'-Phosphoribosyl)-5-formamido-4-imidazolecarboxamide. 10-Formyltetrahydrofolate + 1-(5'-Phosphoribosyl)-5-amino-4-imidazolecarboxamide <=> Tetrahydrofolate + 1-(5'-Phosphoribosyl)-5-formamido-4-imidazolecarboxamide (R04560, EC 2.1.2.3). Catalysed by phosphoribosylaminoimidazolecarboxamide formyltransferase / IMP cyclohydrolase: purH.
5'-Phosphoribosylglycinamide <=> 5'-Phosphoribosyl-N-formylglycinamide. Formate + ATP + 5'-Phosphoribosylglycinamide <=> ADP + Orthophosphate + 5'-Phosphoribosyl-N-formylglycinamide (R06974, EC 6.3.1.21). Catalysed by phosphoribosylglycinamide formyltransferase 2: purT (KP003_20360).
2-Octaprenyl-6-methoxy-1,4-benzoquinone <=> 2-Octaprenyl-3-methyl-6-methoxy-1,4-benzoquinone. 2-Octaprenyl-6-methoxy-1,4-benzoquinone + S-Adenosyl-L-methionine <=> 2-Octaprenyl-3-methyl-6-methoxy-1,4-benzoquinone + S-Adenosyl-L-homocysteine (R04990). Catalysed by demethylmenaquinone methyltransferase / 2-methoxy-6-polyprenyl-1,4-benzoquinol methylase: ubiE.
Diplopterol <=> Squalene. Squalene + H2O <=> Diplopterol (R07323, EC 4.2.1.129). Catalysed by squalene-hopene/tetraprenyl-beta-curcumene cyclase: shc (KP003_03545).
UDP-glucose <=> D-Glucose 1-phosphate. UTP + D-Glucose 1-phosphate <=> Diphosphate + UDP-glucose (R00289, EC 2.7.7.9). Catalysed by UTP--glucose-1-phosphate uridylyltransferase: galU (KP003_12160).
D-Fructose <=> D-Fructose 6-phosphate. ATP + D-Fructose <=> ADP + D-Fructose 6-phosphate (R00760, EC 2.7.1.4). Catalysed by fructokinase: KP003_00590.
UDP-glucose <=> alpha,alpha'-Trehalose 6-phosphate. UDP-glucose + alpha-D-Glucose 6-phosphate <=> UDP + alpha,alpha'-Trehalose 6-phosphate (R02737, EC 2.4.1.15). Catalysed by trehalose 6-phosphate synthase: KP003_19215.
alpha,alpha'-Trehalose 6-phosphate <=> alpha,alpha-Trehalose. alpha,alpha'-Trehalose 6-phosphate + H2O <=> alpha,alpha-Trehalose + Orthophosphate (R02778, EC 3.1.3.12). Catalysed by trehalose 6-phosphate phosphatase: otsB (KP003_19220).
Enzyme N6-(dihydrolipoyl)lysine + NAD+ <=> Enzyme N6-(lipoyl)lysine + NADH + H+ (R07618, EC 1.8.1.4). Catalysed by dihydrolipoyl dehydrogenase: lpdA.

[Other genes on the map]
ppdK (KP003_02135): pyruvate, phosphate dikinase [K01006; EC 2.7.9.1]
plsX (KP003_04805): phosphate acyltransferase PlsX [K03621; EC 2.3.1.274]
KP003_07915: carbon-nitrogen hydrolase [K12251; EC 3.5.1.53]
KP003_10700: hypothetical protein [K28013; EC 4.3.1.12]

[Modules complete in this genome]
Lysine biosynthesis, DAP aminotransferase pathway, aspartate => lysine (M00527)
Valine/isoleucine biosynthesis, pyruvate => valine / 2-oxobutanoate => isoleucine (M00019)
Cysteine biosynthesis, serine => cysteine (M00021)
Shikimate pathway, phosphoenolpyruvate + erythrose-4P => chorismate (M00022)
Tryptophan biosynthesis, chorismate => tryptophan (M00023)
Trehalose biosynthesis, D-glucose-1P => trehalose (M00565)
Leucine biosynthesis, 2-oxoisovalerate => 2-oxoisocaproate (M00432)
Siroheme biosynthesis, glutamyl-tRNA => siroheme (M00846)
dTDP-L-Rha biosynthesis, Glc-1P => dTDP-L-Rha (M00793)
